Threonine and Lysine Metabolism in Rothia dentocariosa ATCC 17931
Subsystem of EMBL GEMs Rothia dentocariosa ATCC 17931, a genome-scale metabolic model of Rothia dentocariosa ATCC 17931. It holds 12 reactions and 13 genes.
The model file names no subsystems; reactions are grouped by the subsystem or pathway that their identifiers have in BiGG, VMH, KEGG or MetaCyc, so a group may be only a fragment of its pathway.

- L-Aspartate + ATP <=> 4-Phospho-L-aspartate + ADP in the cytosol. Aspartate kinase (EC 2.7.2.4), encoded by HMPREF0733_RS05725 [WP_013398438_1].
- L-Aspartate 4-semialdehyde + NADP+ + Phosphate <=> 4-Phospho-L-aspartate + H+ + NADPH in the cytosol. Aspartate-semialdehyde dehydrogenase (EC 1.2.1.11), encoded by asd [WP_041321535_1].
- L-Homoserine + NADP+ <=> L-Aspartate 4-semialdehyde + H+ + NADPH in the cytosol. Homoserine dehydrogenase (NADPH) (EC 1.1.1.3), encoded by HMPREF0733_RS08130 [WP_013398872_1].
- L-Aspartate 4-semialdehyde + Pyruvate => 2,3-Dihydrodipicolinate + H+ + 2 H2O in the cytosol. Dihydrodipicolinate synthase, encoded by dapA [WP_013398754_1].
- 2,3-Dihydrodipicolinate + H+ + NADPH => NADP+ + 2,3,4,5-Tetrahydrodipicolinate in the cytosol. Dihydrodipicolinate reductase (NADPH) (EC 1.3.1.26), encoded by dapB [WP_013398752_1].
- H2O + Succinyl-CoA + 2,3,4,5-Tetrahydrodipicolinate => CoA + N-Succinyl-2-L-amino-6-oxoheptanedioate in the cytosol. Tetrahydrodipicolinate succinylase (EC 2.3.1.117), encoded by dapD [WP_013397486_1].
- 2-Oxoglutarate + N-Succinyl-LL-2,6-diaminoheptanedioate <=> L-Glutamate + N-Succinyl-2-L-amino-6-oxoheptanedioate in the cytosol. Succinyldiaminopimelate transaminase (EC 2.6.1.17), encoded by dapC [WP_013397488_1].
- ATP + L-Homoserine => ADP + H+ + O-Phospho-L-homoserine in the cytosol. Homoserine kinase (EC 2.7.1.39), encoded by thrB [WP_013398874_1].
- H2O + O-Phospho-L-homoserine => Phosphate + L-Threonine in the cytosol. Threonine synthase (EC 4.2.3.1), encoded by thrC [WP_013398873_1].
- H2O + N-Succinyl-LL-2,6-diaminoheptanedioate => LL-2,6-Diaminoheptanedioate + Succinate in the cytosol. Succinyl-diaminopimelate desuccinylase (EC 3.5.1.18), encoded by dapE [WP_013397485_1] or HMPREF0733_RS09195 [WP_013399058_1].
- LL-2,6-Diaminoheptanedioate <=> Meso-2,6-Diaminoheptanedioate in the cytosol. Diaminopimelate epimerase (EC 5.1.1.7), encoded by dapF [WP_013398765_1].
- Meso-2,6-Diaminoheptanedioate + H+ => CO2 + L-Lysine in the cytosol. Diaminopimelate decarboxylase (EC 4.1.1.20), encoded by lysA [WP_013398871_1].

Genes: asd, HMPREF0733_RS05725, lysA, dapF, dapB, dapA, HMPREF0733_RS08130, thrB, dapE, HMPREF0733_RS09195, dapC, dapD, thrC